Lactobacillus curvatus NRIC0822 (Tjmoutinho/Lactobacillus), a genome-scale metabolic model of Latilactobacillus curvatus: subsystems with one or two reactions
The model file names no subsystems; reactions are grouped by the subsystem or pathway that their identifiers have in BiGG, VMH, KEGG or MetaCyc, so a group may be only a fragment of its pathway.

glycerol-3-phosphate to cytochrome bo oxidase electron transfer
1. sn-glycerol 3-phosphate:ubiquinone-8 oxidoreductase, EC 1.1.5.3, 1.1.99.5
   Glycerol-3-phosphate + Ubiquinone-8 → Glycerone-phosphate + Ubiquinol-8  (cytosol)
   Genes: 28038_._10_._peg_._125
2. anaerobic glycerol-3-phosphate dehydrogenase, EC 1.1.5.3, 1.1.99.5
   Glycerol-3-phosphate + 2-Demethylmenaquinone 8 ⇌ Glycerone-phosphate + 2-Demethylmenaquinol 8  (cytosol)
   Genes: 28038_._10_._peg_._125

(aminomethyl)phosphonate degradation
1. diphosphate phosphohydrolase, EC 3.6.1.1
   H2O + PPi → 2 Phosphate + H+  (cytosol)
   Genes: 28038_._10_._peg_._1632

Vitamin B6 metabolism
1. D-erythrose 4-phosphate:NAD+ oxidoreductase, EC 1.2.1.72
   H2O + NAD + D-Erythrose4-phosphate → NADH + 2 H+ + 4-Phosphoerythronate  (cytosol)
   Genes: 28038_._10_._peg_._164
2. Pyridoxal 5-phosphate synthase
   L-Glutamine + Glyceraldehyde3-phosphate + D-Ribulose5-phosphate → 3 H2O + Phosphate + Pyridoxal phosphate + L-Glutamate + H+  (cytosol)

beta-Alanine metabolism
1. N-Acetyl-beta-alanine amidohydrolase, EC 3.5.1.21
   H2O + N-Acetyl-beta-alanine ⇌ Acetate + beta-Alanine  (cytosol)
   Genes: 28038_._10_._peg_._1764

Phosphonate and phosphinate metabolism
1. CTP:ethanolamine-phosphate cytidylyltransferase, EC 2.7.7.14
   CTP + Ciliatine ⇌ PPi + H+ + CMPciliatine  (cytosol)
   Genes: 28038_._10_._peg_._1183

Ascorbate and aldarate metabolism
1. galactarate hydro-lyase (5-dehydro-4-deoxy-D-glucarate-forming), EC 4.2.1.42
   D-Mucic acid → H2O + 5-Dehydro-4-deoxy-D-glucarate  (cytosol)
   Genes: 28038_._10_._peg_._1886 or 28038_._10_._peg_._300 or 28038_._10_._peg_._707
2. L-ascorbate 6-phosphate lactonase, EC 3.1.1.-
   H2O + L-Ascorbate 6-phosphate → 3-keto-L-gulonate-6-phosphate  (cytosol)
   Genes: 28038_._10_._peg_._775

Taurine and hypotaurine metabolism
1. ATP:acetate phosphotransferase, EC 2.7.2.1, 2.7.2.15
   ATP + Acetate ⇌ ADP + Acetylphosphate  (cytosol)
   Genes: 28038_._10_._peg_._13 or 28038_._10_._peg_._1740 or 28038_._10_._peg_._228 or 28038_._10_._peg_._607
2. acetyl-CoA:phosphate acetyltransferase, EC 2.3.1.8
   Phosphate + Acetyl-CoA ⇌ CoA + Acetylphosphate  (cytosol)
   Genes: 28038_._10_._peg_._952

Inositol phosphate metabolism
1. 1D-myo-Inositol 1-phosphate phosphohydrolase, EC 3.1.3.25
   H2O + Inositol 1-phosphate → Phosphate + L-Inositol  (cytosol)
   Genes: 28038_._10_._peg_._1373
2. 1D-myo-Inositol 4-phosphate phosphohydrolase, EC 3.1.3.25
   H2O + Inositol 4-phosphate → Phosphate + L-Inositol  (cytosol)
   Genes: 28038_._10_._peg_._1373

pyruvate fermentation to opines
1. N-(D-1-carboxyethyl)-beta-alanine:NAD+ oxidoreductase (beta-alanine-forming), EC 1.5.1.26
   H2O + NAD + beta-Alanopine ⇌ NADH + Pyruvate + H+ + beta-Alanine  (cytosol)
   Genes: 28038_._10_._peg_._1660

Phenylalanine metabolism
1. acetaldehyde:NAD+ oxidoreductase (CoA-acetylating), EC 1.2.1.10
   NAD + CoA + Acetaldehyde ⇌ NADH + Acetyl-CoA + H+  (cytosol)
   Genes: 28038_._10_._peg_._1412

Fatty Acid Degradation
1. Acetyl-CoA:acetyl-CoA C-acetyltransferase, EC 2.3.1.9
   2 Acetyl-CoA ⇌ CoA + Acetoacetyl-CoA  (cytosol)
   Genes: 28038_._10_._peg_._692 or 28038_._10_._peg_._692
2. primary_alcohol:NAD+ oxidoreductase, EC 1.1.1.1, 1.1.1.71
   NAD + 1-Alcohol ⇌ NADH + H+ + RCHO  (cytosol)
   Genes: 28038_._10_._peg_._1412 or 28038_._10_._peg_._1855 or 28038_._10_._peg_._187

Steroid biosynthesis
1. rxn07312, EC 2.1.1.41
   S-Adenosyl-L-methionine + Cycloartenol ⇌ S-Adenosyl-homocysteine + H+ + 24-Methylenecycloartanol  (cytosol)
   Genes: 28038_._10_._peg_._1661
2. S-Adenosyl-L-methionine:zymosterol C-methyltransferase, EC 2.1.1.41
   S-Adenosyl-L-methionine + Zymosterol ⇌ S-Adenosyl-homocysteine + H+ + Fecosterol  (cytosol)
   Genes: 28038_._10_._peg_._1661

fructan biosynthesis
1. sucrose:sucrose 1'-beta-D-fructosyltransferase, EC 2.4.1.99
   2 Sucrose ⇌ D-Glucose + 1F-beta-D-Fructosylsucrose  (cytosol)
   Genes: 28038_._10_._peg_._303

glycerol degradation I
1. glycerol transport in/out via diffusion reversible
   Glycerol [cytosol] ⇌ Glycerol [extracellular]
   Genes: 28038_._10_._peg_._1023 or 28038_._10_._peg_._124 or 28038_._10_._peg_._836

citrate lyase activation
1. ATP:3'-dephospho-CoA 5-triphosphoribosyltransferase, EC 2.4.2.52, 2.7.8.25
   ATP + Dephospho-CoA ⇌ Adenine + 2'-(5''-triphosphoribosyl)-3'-dephospho-CoA  (cytosol)
   Genes: 28038_._10_._peg_._1580

Clavulanic acid biosynthesis
1. rxn03762, EC 2.5.1.66
   L-Arginine + Glyceraldehyde3-phosphate ⇌ Phosphate + H+ + L-N2-(2-Carboxyethyl)arginine  (cytosol)
   Genes: 28038_._10_._peg_._1570 or 28038_._10_._peg_._1871

Carbon fixation in photosynthetic organisms
1. Sedoheptulose 1,7-bisphosphate D-glyceraldehyde-3-phosphate-lyase, EC 4.1.2.-, 4.1.2.13
   Sedoheptulose 1,7-bisphosphate ⇌ Glycerone-phosphate + D-Erythrose4-phosphate  (cytosol)
   Genes: 28038_._10_._peg_._272
2. D-fructose-6-phosphate D-erythrose-4-phosphate-lyase (adding phosphate; acetyl-phosphate-forming), EC 4.1.2.22
   Phosphate + D-fructose-6-phosphate → H2O + Acetylphosphate + D-Erythrose4-phosphate  (cytosol)
   Genes: 28038_._10_._peg_._368

Synthesis and degradation of ketone bodies
1. acetyl-CoA:acetoacetyl-CoA C-acetyltransferase (thioester-hydrolysing, carboxymethyl-forming), EC 2.3.3.10, 4.1.3.5
   H2O + Acetyl-CoA + Acetoacetyl-CoA → CoA + H+ + HMG-CoA  (cytosol)
   Genes: 28038_._10_._peg_._690

Ether lipid metabolism
1. rxn07261, EC 2.7.8.1
   CMP + 2 H+ + Plasmenylethanolamine ⇌ CDPethanolamine + 1-Alkenyl-2-acylglycerol  (cytosol)
   Genes: 28038_._10_._peg_._1917
2. CDPethanolamine:1-alkyl-2-acylglycerol ethanolaminephosphotransferase, EC 2.7.8.1
   CDPethanolamine + 1-Alkyl-2-acylglycerol ⇌ CMP + 2 H+ + 1-Alkyl-2-acylglycerophosphoethanolamine  (cytosol)
   Genes: 28038_._10_._peg_._1917

Lipoic acid metabolism
1. ATP:lipoate adenylyltransferase, EC 2.7.7.63
   ATP + Lipoate ⇌ PPi + Lipoyl-AMP  (cytosol)
   Genes: 28038_._10_._peg_._1275

succinoglycan biosynthesis
1. UDP galactose:undecaprenyl-phosphate galactose phosphotransferase, EC 2.7.8.6
   UDP-galactose + Undecaprenylphosphate ⇌ UMP + alpha-D-Galactosyl-diphosphoundecaprenol  (cytosol)
   Genes: 28038_._10_._peg_._290

Selenocompound metabolism
1. selenophosphate:L-seryl-tRNASec selenium transferase, EC 2.9.1.1
   H+ + Selenophosphate + L-Seryl-tRNA(Sec) ⇌ Phosphate + L-Selenocysteinyl-tRNA(Sec)  (cytosol)
   Genes: 28038_._10_._peg_._1628

superoxide radicals degradation
1. Superoxide:superoxide oxidoreductase, EC 1.15.1.1
   2 H+ + 2 O2- → O2 + H2O2  (cytosol)
   Genes: 28038_._10_._peg_._1672

superpathway of chorismate metabolism
1. GTP 7,8-8,9-dihydrolase, EC 3.5.4.16
   H2O + GTP → Formate + H+ + 7,8-Dihydroneopterin 3'-triphosphate  (cytosol)
   Genes: 28038_._10_._peg_._226
2. 1,4-dihydroxy-2-naphthoate octaprenyltransferase, EC 2.5.1.74
   1-4-Dihydroxy-2-naphthoate + Farnesylfarnesylgeraniol → CO2 + PPi + 2-Demethylmenaquinol 8  (cytosol)

Lysine degradation
1. 6-Amino-2-oxohexanoate cyclation
   2-Oxo-6-aminocaproate → H2O + H+ + delta1-Piperideine-2-carboxylate  (cytosol)
2. N2-(D-1-carboxylethyl)-L-lysine:NADP+ oxidoreductase (L-lysine-forming), EC 1.5.1.16
   H2O + NADP + Lysopine ⇌ NADPH + Pyruvate + L-Lysine + H+  (cytosol)
   Genes: 28038_._10_._peg_._1766

Chloroalkane and chloroalkene degradation
1. trans-3-Chloro-2-propene-1-ol:NAD+ oxidoreductase, EC 1.1.1.1
   NAD + trans-3-Chloro-2-propene-1-ol ⇌ NADH + H+ + 3-Chloroallyl aldehyde  (cytosol)
   Genes: 28038_._10_._peg_._1412 or 28038_._10_._peg_._1855 or 28038_._10_._peg_._187
2. cis-3-Chloro-2-propene-1-ol:NAD+ oxidoreductase, EC 1.1.1.1
   NAD + cis-3-Chloro-2-propene-1-ol ⇌ NADH + H+ + cis-3-Chloroallyl aldehyde  (cytosol)
   Genes: 28038_._10_._peg_._1412 or 28038_._10_._peg_._1855 or 28038_._10_._peg_._187

Flavone and flavonol biosynthesis
1. S-Adenosyl-L-methionine:5,7,4'-trihydroxyflavone 4'-O-methyltransferase, EC 2.1.1.75
   S-Adenosyl-L-methionine + Apigenin ⇌ S-Adenosyl-homocysteine + H+ + Acacetin  (cytosol)
   Genes: 28038_._10_._peg_._491

Butanoate metabolism
1. (R)-Acetoin racemase, EC 5.1.2.4
   ACTN ⇌ (S)-Acetoin  (cytosol)
   Genes: 28038_._10_._peg_._84

rubber biosynthesis
1. Farnesyl diphosphate:Isopentenyl diphosphate farnesyl cistransferase, EC 2.5.1.-
   Isopentenyldiphosphate + Farnesyldiphosphate → PPi + H+ + trans,trans,cis-Geranylgeranyl diphosphate  (cytosol)
   Genes: 28038_._10_._peg_._877

Nitrogen metabolism
1. nitrite:NADP+ oxidoreductase, EC 1.7.1.2, 1.7.1.3
   H2O + NADP + Nitrite ⇌ NADPH + H+ + Nitrate  (cytosol)
   Genes: 28038_._10_._peg_._1723

sophoraflavanone G biosynthesis
1. dimethylallyl-diphosphate:leachianone-G 2''-dimethylallyltransferase, EC 2.5.1.71
   DMAPP + Leachianone G ⇌ PPi + H+ + Sophoraflavanone G  (cytosol)
   Genes: 28038_._10_._peg_._969

Naphthalene degradation
1. (2-naphthyl)methanol:NAD+ oxidoreductase, EC 1.1.1.1
   NAD + (2-Naphthyl)methanol ⇌ NADH + H+ + 2-Naphthaldehyde  (cytosol)
   Genes: 28038_._10_._peg_._1412 or 28038_._10_._peg_._1855 or 28038_._10_._peg_._187
2. 1-hydroxymethylnaphthalene:NAD+ oxidoreductase, EC 1.1.1.1
   NAD + 1-Naphthalenemethanol ⇌ NADH + H+ + 1-Naphthaldehyde  (cytosol)
   Genes: 28038_._10_._peg_._1412 or 28038_._10_._peg_._1855 or 28038_._10_._peg_._187

glycerol degradation V
1. Phosphoenolpyruvate:glycerone phosphotransferase, EC 2.7.1.121
   Phosphoenolpyruvate + Glycerone ⇌ Pyruvate + Glycerone-phosphate  (cytosol)
   Genes: 28038_._10_._peg_._1887 or 28038_._10_._peg_._1887 or 28038_._10_._peg_._45 or 28038_._10_._peg_._46

heterolactic fermentation
1. rxn11040, EC 1.1.1.343, 1.1.1.44
   NAD + 6-Phospho-D-gluconate ⇌ NADH + CO2 + D-Ribulose5-phosphate  (cytosol)
   Genes: 28038_._10_._peg_._1189 or 28038_._10_._peg_._371

ATP biosynthesis
1. F(1)-ATPase, EC 3.6.3.14, 7.1.2.2
   ADP [cytosol] + Phosphate [cytosol] + 4 H+ [extracellular] ⇌ H2O [cytosol] + ATP [cytosol] + 3 H+ [cytosol]
   Genes: 28038_._10_._peg_._1572 and 28038_._10_._peg_._1573 and 28038_._10_._peg_._1574 and 28038_._10_._peg_._1575 and 28038_._10_._peg_._1576

D-Alanine metabolism
1. alanine racemase, EC 5.1.1.1
   L-Alanine ⇌ D-Alanine  (cytosol)
   Genes: 28038_._10_._peg_._1898 or 28038_._10_._peg_._364
2. D-AlanineD-Alanine ligase (ADP-forming), EC 6.3.2.4
   ATP + 2 D-Alanine → ADP + Phosphate + H+ + Ala-Ala  (cytosol)

Lipopolysaccharide biosynthesis
1. CTP:3-deoxy-D-manno-octulosonate cytidylyltransferase, EC 2.7.7.38
   CTP + KDO → PPi + H+ + CMP-KDO  (cytosol)
   Genes: 28038_._10_._peg_._878

superpathway of methylglyoxal degradation
1. D-lactate dehydrogenase, EC 1.1.-.-, 1.1.2.4, 1.1.5.-
   D-Lactate + Ubiquinone-8 → Pyruvate + Ubiquinol-8  (cytosol)
   Genes: 28038_._10_._peg_._888

aerobic respiration I (cytochrome c)
1. dihydronicotinamide adenine dinucleotide-coenzyme Q reductase, EC 1.6.5.2, 1.6.5.3, 1.6.5.9
   NADH + H+ + Ubiquinone-8 → NAD + Ubiquinol-8  (cytosol)
   Genes: 28038_._10_._peg_._199

lactose degradation II
1. 3-Ketolactose galactohydrolase, EC 3.2.1.23
   H2O + 3-Ketolactose ⇌ beta-D-Glucose + 3-Keto-beta-D-galactose  (cytosol)
   Genes: 28038_._10_._peg_._768

Carotenoid biosynthesis
1. violaxanthin-neoxanthin isomerase (epoxide-opening), EC 5.3.99.9
   Violaxanthin ⇌ Neoxanthin  (cytosol)
   Genes: 28038_._10_._peg_._1396 or 28038_._10_._peg_._23
2. violaxanthin-neoxanthin isomerase (epoxide-opening), EC 5.3.99.9
   9'-cis-Neoxanthin ⇌ 9-cis-Violaxanthin  (cytosol)
   Genes: 28038_._10_._peg_._1396 or 28038_._10_._peg_._23

Cyanoamino acid metabolism
1. (Z)-phenylacetaldehyde-oxime hydro-lyase, EC 4.99.1.7
   (Z)-Phenylacetaldehyde oxime ⇌ H2O + Benzyl cyanide  (cytosol)
   Genes: 28038_._10_._peg_._1898

ophiobolin F biosynthesis
1. geranylgeranyl-diphosphate:isopentenyl-diphosphate transtransferase, EC 2.5.1.81
   Isopentenyldiphosphate + Geranylgeranyl diphosphate → PPi + H+ + pendp  (cytosol)
   Genes: 28038_._10_._peg_._214 or 28038_._10_._peg_._215

Metabolism of xenobiotics by cytochrome P450
1. Trichloroethanol:NAD+ oxidoreductase, EC 1.1.1.1
   NADH + H+ + Chloral hydrate ⇌ H2O + NAD + Trichloroethanol  (cytosol)
   Genes: 28038_._10_._peg_._1412 or 28038_._10_._peg_._1855 or 28038_._10_._peg_._187

Glycosphingolipid biosynthesis - ganglio series
1. CMP-N-acetylneuraminate:alpha-N-acetylneuraminyl-2,3-beta-D-galactoside alpha-2,8-N-acetylneuraminyltransferase, EC 2.4.99.8
   CMP-N-acetylneuraminate + GM3 ⇌ CMP + H+ + GD3  (cytosol)
   Genes: 28038_._10_._peg_._99
2. D-Galactosyl-N-acetyl-D-galactosaminyl-(N-acetylneuraminyl)-D- galactosyl-D-glucosylceramide galactohydrolase, EC 3.2.1.23
   H2O + GM1 ⇌ Galactose + GM2  (cytosol)
   Genes: 28038_._10_._peg_._768

Benzoate degradation
1. 4-Carboxymuconolactone carboxy-lyase, EC 4.1.1.44
   H+ + 4-Carboxymuconolactone → CO2 + 3-oxoadipate-enol-lactone  (cytosol)
   Genes: 28038_._10_._peg_._929
2. 4-hydroxybenzoate,NADPH:oxygen oxidoreductase (1-hydroxylating, decarboxylating), EC 1.14.13.64
   H2O + NADP + CO2 + Quinol → NADPH + O2 + 2 H+ + 4-Hydroxybenzoate  (cytosol)

vicianin bioactivation
1. rxn02604, EC 3.2.1.119
   Mandelonitrile + Vicianose ⇌ H2O + (R)-Vicianin  (cytosol)
   Genes: 28038_._10_._peg_._1086

Drug metabolism - other enzymes
1. 5-fluorouridine monophosphate:diphosphate phospho-alpha-D-ribosyl-transferase, EC 2.4.2.10
   PRPP + 5-FU ⇌ PPi + 5-Fluorouridine monophosphate  (cytosol)
   Genes: 28038_._10_._peg_._116
2. 5'-deoxy-5-fluorocytidine aminohydrolase, EC 3.5.4.5
   H2O + H+ + 5'-Deoxy-5-fluorocytidine ⇌ NH3 + Doxifluridine  (cytosol)
   Genes: 28038_._10_._peg_._102

C5-Branched dibasic acid metabolism
1. methyloxaloacetate carboxy-lyase (2-oxobutanoate-forming), EC 4.1.1.3
   CO2 + 2-Oxobutyrate ⇌ H+ + Methyloxaloacetate  (cytosol)
   Genes: 28038_._10_._peg_._1960

Tyrosine metabolism
1. 4-Hydroxyphenylpyruvate:oxygen oxidoreductase (decarboxylating), EC 1.2.3.13
   O2 + 2 p-hydroxyphenylpyruvate ⇌ 2 CO2 + 2 4-Hydroxyphenylacetate  (cytosol)
   Genes: 28038_._10_._peg_._933 or 28038_._10_._peg_._988
2. 3,4-Dihydroxyphenylethyleneglycol:NAD+ oxidoreductase, EC 1.1.1.1
   NAD + 3,4-Dihydroxyphenylethyleneglycol ⇌ NADH + H+ + 3,4-Dihydroxymandelaldehyde  (cytosol)
   Genes: 28038_._10_._peg_._1412 or 28038_._10_._peg_._1855 or 28038_._10_._peg_._187

sedoheptulose bisphosphate bypass
1. ATP:Sedoheptulose 7-phosphate 1-phosphotransferase, EC 2.7.1.11
   ATP + Sedoheptulose7-phosphate ⇌ ADP + H+ + Sedoheptulose 1,7-bisphosphate  (cytosol)
   Genes: 28038_._10_._peg_._1602 or 28038_._10_._peg_._1477

pentose phosphate pathway (oxidative branch) I
1. D-glucose-6-phosphate:NADP+ 1-oxidoreductase, EC 1.1.1.363, 1.1.1.49
   NADP + D-glucose-6-phosphate ⇌ NADPH + H+ + 6-phospho-D-glucono-1-5-lactone  (cytosol)
   Genes: 28038_._10_._peg_._1414

Monoterpenoid biosynthesis
1. geranyl-diphosphate diphosphate-lyase [(3R)-linalool-forming], EC 4.2.3.26
   H2O + Geranyldiphosphate ⇌ PPi + H+ + Linalool  (cytosol)
   Genes: 28038_._10_._peg_._1787

Xylene degradation
1. propanal:NAD+ oxidoreductase (CoA-acylating), EC 1.2.1.-, 1.2.1.87
   NAD + CoA + Propanal ⇌ NADH + H+ + Propionyl-CoA  (cytosol)
   Genes: 28038_._10_._peg_._609

superpathway of pentose and pentitol degradation
1. D-Arabinonate hydro-lyase, EC 4.2.1.5
   D-Arabinonate ⇌ H2O + 2-Dehydro-3-deoxy-D-xylonate  (cytosol)
   Genes: 28038_._10_._peg_._1097

enterobacterial common antigen biosynthesis
1. UDP-N-acetyl-D-glucosamine:undecaprenyl-phosphate N-acetyl-D-glucosamine phosphotransferase, EC 2.7.8.33
   UDP-N-acetylglucosamine + Undecaprenylphosphate → UMP + Undecaprenyl diphospho N-acetyl-glucosamine  (cytosol)

glycine betaine biosynthesis IV (from glycine)
1. S-adenosyl-L-methionine:N,N-dimethylglycine N-methyltransferase, EC 2.1.1.-, 2.1.1.157, 2.1.1.161
   S-Adenosyl-homocysteine + H+ + BET → S-Adenosyl-L-methionine + Dimethylglycine  (cytosol)
2. S-adenosyl-L-methionine:sarcosine N-methyltransferase, EC 2.1.1.-, 2.1.1.156, 2.1.1.157
   S-Adenosyl-homocysteine + H+ + Dimethylglycine → S-Adenosyl-L-methionine + Sarcosine  (cytosol)

L-leucine degradation I
1. 4-methyl-2-oxopentanoate:NAD+ oxidoreductase (CoA-mehtylpropanoylating), EC 1.2.1.25
   NAD + CoA + 4MOP → NADH + CO2 + Isovaleryl-CoA  (cytosol)

poly(ribitol phosphate) wall teichoic acid biosynthesis I (B. subtilis)
1. UDP-N-acetyl-D-mannosamine:N-acetyl-beta-D-glucosaminyldiphosphoundecaprenol beta-1,4-N-acetylmannosaminyltransferase, EC 2.4.1.187
   UDP-N-acetyl-D-mannosamine + Undecaprenyl diphospho N-acetyl-glucosamine → UDP + N-Acetyl-beta-D-mannosaminyl-1,4-N-acetyl-D- glucosaminyldiphosphoundecaprenol  (cytosol)